Isoquinoline alkaloid biosynthesis in Staphylococcus aureus subsp. aureus M013
Subsystem of Path2Models BMID000000141873, a genome-scale metabolic model of Staphylococcus aureus subsp. aureus M013. It holds 2 reactions and 2 genes.
The model assigns no subsystems; reactions are grouped by the KEGG pathway of their KEGG reaction, so a group may be only a fragment of its pathway. Arrows are two-way because the pipeline did not curate directions.

1. L-tyrosine:2-oxoglutarate aminotransferase (MNXR32524_i), EC 2.6.1.1, 2.6.1.5, 2.6.1.57, 2.6.1.9
   2-oxoglutarate + L-tyrosine zwitterion <-> 3-(4-hydroxyphenyl)pyruvate + L-glutamate  (intracellular)
   Genes: M013TW_0710 or M013TW_2660

2. L-Tyrosine:oxygen oxidoreductase (deaminating) (MNXR14134_i), EC 1.4.3.2
   H(+) + H2O + dioxygen + L-tyrosine zwitterion <-> H(+) + NH4(+) + 3-(4-hydroxyphenyl)pyruvate + hydrogen peroxide  (intracellular)
   Genes: M013TW_0710 or M013TW_2660

Genes: M013TW_0710, M013TW_2660